Reactions with no subsystem in Homo sapiens (part 3 of 5)
Subsystem of ecModel_batch (SysBioChalmers/EnzymeConstrained_humanModels), a genome-scale metabolic model of Homo sapiens. It holds 1972 reactions and 1972 genes.

reaction | equation | compartment | EC | gene rule | PMID
draw_prot_P51553 | 42.7939 prot_pool => prot_P51553 | extracellular | - | IDH3G | -
draw_prot_P51570 | 42.272 prot_pool => prot_P51570 | extracellular | - | GALK1 | -
draw_prot_P51617 | 76.5364 prot_pool => prot_P51617 | extracellular | - | IRAK1 | -
draw_prot_P51648 | 54.8472 prot_pool => prot_P51648 | extracellular | - | ALDH3A2 | -
draw_prot_P51649 | 57.2142 prot_pool => prot_P51649 | extracellular | - | ALDH5A1 | -
draw_prot_P51659 | 79.6855 prot_pool => prot_P51659 | extracellular | - | HSD17B4 | -
draw_prot_P51687 | 60.2825 prot_pool => prot_P51687 | extracellular | - | SUOX | -
draw_prot_P51688 | 56.6949 prot_pool => prot_P51688 | extracellular | - | SGSH | -
draw_prot_P51689 | 64.8593 prot_pool => prot_P51689 | extracellular | - | ARSD | -
draw_prot_P51690 | 65.6684 prot_pool => prot_P51690 | extracellular | - | ARSL | -
draw_prot_P51812 | 83.7352 prot_pool => prot_P51812 | extracellular | - | RPS6KA3 | -
draw_prot_P51817 | 40.8955 prot_pool => prot_P51817 | extracellular | - | PRKX | -
draw_prot_P51828 | 120.307 prot_pool => prot_P51828 | extracellular | - | ADCY7 | -
draw_prot_P51857 | 37.3765 prot_pool => prot_P51857 | extracellular | - | AKR1D1 | -
draw_prot_P51955 | 51.763 prot_pool => prot_P51955 | extracellular | - | NEK2 | -
draw_prot_P51956 | 57.7041 prot_pool => prot_P51956 | extracellular | - | NEK3 | -
draw_prot_P51957 | 94.5964 prot_pool => prot_P51957 | extracellular | - | NEK4 | -
draw_prot_P51970 | 20.1048 prot_pool => prot_P51970 | extracellular | - | NDUFA8 | -
draw_prot_P52209 | 53.1395 prot_pool => prot_P52209 | extracellular | - | PGD | -
draw_prot_P52429 | 63.9265 prot_pool => prot_P52429 | extracellular | - | DGKE | -
draw_prot_P52434 | 17.1431 prot_pool => prot_P52434 | extracellular | - | POLR2H | -
draw_prot_P52435 | 13.2931 prot_pool => prot_P52435 | extracellular | - | POLR2J | -
draw_prot_P52788 | 41.2678 prot_pool => prot_P52788 | extracellular | - | SMS | -
draw_prot_P52789 | 102.379 prot_pool => prot_P52789 | extracellular | - | HK2 | -
draw_prot_P52824 | 101.154 prot_pool => prot_P52824 | extracellular | - | DGKQ | -
draw_prot_P52848 | 100.867 prot_pool => prot_P52848 | extracellular | - | NDST1 | -
draw_prot_P52849 | 100.874 prot_pool => prot_P52849 | extracellular | - | NDST2 | -
draw_prot_P52895 | 36.7349 prot_pool => prot_P52895 | extracellular | - | AKR1C2 | -
draw_prot_P52948 | 197.577 prot_pool => prot_P52948 | extracellular | - | NUP98 | -
draw_prot_P53004 | 33.4281 prot_pool => prot_P53004 | extracellular | - | BLVRA | -
draw_prot_P53041 | 56.878 prot_pool => prot_P53041 | extracellular | - | PPP5C | -
draw_prot_P53350 | 68.2542 prot_pool => prot_P53350 | extracellular | - | PLK1 | -
draw_prot_P53355 | 160.045 prot_pool => prot_P53355 | extracellular | - | DAPK1 | -
draw_prot_P53396 | 120.838 prot_pool => prot_P53396 | extracellular | - | ACLY | -
draw_prot_P53597 | 36.2494 prot_pool => prot_P53597 | extracellular | - | SUCLG1 | -
draw_prot_P53602 | 43.4043 prot_pool => prot_P53602 | extracellular | - | MVD | -
draw_prot_P53634 | 51.8532 prot_pool => prot_P53634 | extracellular | - | CTSC | -
draw_prot_P53667 | 72.5845 prot_pool => prot_P53667 | extracellular | - | LIMK1 | -
draw_prot_P53671 | 72.2314 prot_pool => prot_P53671 | extracellular | - | LIMK2 | -
draw_prot_P53778 | 41.9398 prot_pool => prot_P53778 | extracellular | - | MAPK12 | -
draw_prot_P53803 | 7.00414 prot_pool => prot_P53803 | extracellular | - | POLR2K | -
draw_prot_P53816 | 17.9365 prot_pool => prot_P53816 | extracellular | - | PLAAT3 | -
draw_prot_P54098 | 139.561 prot_pool => prot_P54098 | extracellular | - | POLG | -
draw_prot_P54136 | 75.3782 prot_pool => prot_P54136 | extracellular | - | RARS1 | -
draw_prot_P54577 | 59.1428 prot_pool => prot_P54577 | extracellular | - | YARS1 | -
draw_prot_P54687 | 42.9657 prot_pool => prot_P54687 | extracellular | - | BCAT1 | -
draw_prot_P54760 | 108.269 prot_pool => prot_P54760 | extracellular | - | EPHB4 | -
draw_prot_P54764 | 109.859 prot_pool => prot_P54764 | extracellular | - | EPHA4 | -
draw_prot_P54802 | 82.2651 prot_pool => prot_P54802 | extracellular | - | NAGLU | -
draw_prot_P54803 | 77.0625 prot_pool => prot_P54803 | extracellular | - | GALC | -
draw_prot_P54819 | 26.4776 prot_pool => prot_P54819 | extracellular | - | AK2 | -
draw_prot_P54886 | 87.3016 prot_pool => prot_P54886 | extracellular | - | ALDH18A1 | -
draw_prot_P55058 | 54.7391 prot_pool => prot_P55058 | extracellular | - | PLTP | -
draw_prot_P55084 | 51.2941 prot_pool => prot_P55084 | extracellular | - | HADHB | -
draw_prot_P55263 | 40.5449 prot_pool => prot_P55263 | extracellular | - | ADK | -
draw_prot_P55735 | 35.5402 prot_pool => prot_P55735 | extracellular | - | SEC13 | -
draw_prot_P55786 | 103.275 prot_pool => prot_P55786 | extracellular | - | NPEPPS | -
draw_prot_P55809 | 56.1571 prot_pool => prot_P55809 | extracellular | - | OXCT1 | -
draw_prot_P56134 | 10.9177 prot_pool => prot_P56134 | extracellular | - | ATP5MF | -
draw_prot_P56181 | 11.9404 prot_pool => prot_P56181 | extracellular | - | NDUFV3 | -
draw_prot_P56192 | 101.115 prot_pool => prot_P56192 | extracellular | - | MARS1 | -
draw_prot_P56282 | 59.5365 prot_pool => prot_P56282 | extracellular | - | POLE2 | -
draw_prot_P56378 | 6.662 prot_pool => prot_P56378 | extracellular | - | ATP5MJ | -
draw_prot_P56381 | 5.77967 prot_pool => prot_P56381 | extracellular | - | ATP5F1E | -
draw_prot_P56385 | 7.93313 prot_pool => prot_P56385 | extracellular | - | ATP5ME | -
draw_prot_P56556 | 17.8706 prot_pool => prot_P56556 | extracellular | - | NDUFA6 | -
draw_prot_P56597 | 24.2361 prot_pool => prot_P56597 | extracellular | - | NME5 | -
draw_prot_P56937 | 38.2058 prot_pool => prot_P56937 | extracellular | - | HSD17B7 | -
draw_prot_P57054 | 18.059 prot_pool => prot_P57054 | extracellular | - | PIGP | -
draw_prot_P57078 | 91.6102 prot_pool => prot_P57078 | extracellular | - | RIPK4 | -
draw_prot_P57740 | 106.373 prot_pool => prot_P57740 | extracellular | - | NUP107 | -
draw_prot_P60174 | 30.7906 prot_pool => prot_P60174 | extracellular | - | TPI1 | -
draw_prot_P60484 | 47.1657 prot_pool => prot_P60484 | extracellular | - | PTEN | -
draw_prot_P60510 | 35.0796 prot_pool => prot_P60510 | extracellular | - | PPP4C | -
draw_prot_P60891 | 34.834 prot_pool => prot_P60891 | extracellular | - | PRPS1 | -
draw_prot_P61009 | 20.3131 prot_pool => prot_P61009 | extracellular | - | SPCS3 | -
draw_prot_P61218 | 14.478 prot_pool => prot_P61218 | extracellular | - | POLR2F | -
draw_prot_P61421 | 40.3286 prot_pool => prot_P61421 | extracellular | - | ATP6V0D1 | -
draw_prot_P61457 | 11.9995 prot_pool => prot_P61457 | extracellular | - | PCBD1 | -
draw_prot_P61599 | 20.3679 prot_pool => prot_P61599 | extracellular | - | NAA20 | -
draw_prot_P61803 | 12.4966 prot_pool => prot_P61803 | extracellular | - | DAD1 | -
draw_prot_P62136 | 37.5117 prot_pool => prot_P62136 | extracellular | - | PPP1CA | -
draw_prot_P62140 | 37.1865 prot_pool => prot_P62140 | extracellular | - | PPP1CB | -
draw_prot_P62487 | 19.2941 prot_pool => prot_P62487 | extracellular | - | POLR2G | -
draw_prot_P62714 | 35.5747 prot_pool => prot_P62714 | extracellular | - | PPP2CB | -
draw_prot_P62875 | 7.64504 prot_pool => prot_P62875 | extracellular | - | POLR2L | -
draw_prot_P63098 | 19.2997 prot_pool => prot_P63098 | extracellular | - | PPP3R1 | -
draw_prot_P63151 | 51.6915 prot_pool => prot_P63151 | extracellular | - | PPP2R2A | -
draw_prot_P67775 | 35.5938 prot_pool => prot_P67775 | extracellular | - | PPP2CA | -
draw_prot_P67812 | 20.6251 prot_pool => prot_P67812 | extracellular | - | SEC11A | -
draw_prot_P67870 | 24.9422 prot_pool => prot_P67870 | extracellular | - | CSNK2B | -
draw_prot_P68104 | 50.1403 prot_pool => prot_P68104 | extracellular | - | EEF1A1 | -
draw_prot_P68400 | 45.1432 prot_pool => prot_P68400 | extracellular | - | CSNK2A1 | -
draw_prot_P68402 | 25.569 prot_pool => prot_P68402 | extracellular | - | PAFAH1B2 | -
draw_prot_P78329 | 59.8531 prot_pool => prot_P78329 | extracellular | - | CYP4F2 | -
draw_prot_P78330 | 25.0074 prot_pool => prot_P78330 | extracellular | - | PSPH | -
draw_prot_P78356 | 47.3774 prot_pool => prot_P78356 | extracellular | - | PIP4K2B | -
draw_prot_P78362 | 77.526 prot_pool => prot_P78362 | extracellular | - | SRPK2 | -
draw_prot_P78368 | 47.4567 prot_pool => prot_P78368 | extracellular | - | CSNK1G2 | -
draw_prot_P78406 | 40.9678 prot_pool => prot_P78406 | extracellular | - | RAE1 | -
draw_prot_P78417 | 27.5655 prot_pool => prot_P78417 | extracellular | - | GSTO1 | -
draw_prot_P78527 | 469.085 prot_pool => prot_P78527 | extracellular | - | PRKDC | -
draw_prot_P78540 | 38.5776 prot_pool => prot_P78540 | extracellular | - | ARG2 | -
draw_prot_P80192 | 121.894 prot_pool => prot_P80192 | extracellular | - | MAP3K9 | -
draw_prot_P80404 | 56.4385 prot_pool => prot_P80404 | extracellular | - | ABAT | -
draw_prot_P83881 | 12.4406 prot_pool => prot_P83881 | extracellular | - | RPL36A | -
draw_prot_P83916 | 21.4174 prot_pool => prot_P83916 | extracellular | - | CBX1 | -
draw_prot_P98160 | 468.827 prot_pool => prot_P98160 | extracellular | - | HSPG2 | -
draw_prot_P98194 | 100.576 prot_pool => prot_P98194 | extracellular | - | ATP2C1 | -
draw_prot_P98196 | 129.754 prot_pool => prot_P98196 | extracellular | - | ATP11A | -
draw_prot_P98198 | 137.439 prot_pool => prot_P98198 | extracellular | - | ATP8B2 | -
draw_prot_Q00005 | 51.7095 prot_pool => prot_Q00005 | extracellular | - | PPP2R2B | -
draw_prot_Q00526 | 35.0454 prot_pool => prot_Q00526 | extracellular | - | CDK3 | -
draw_prot_Q00532 | 41.6709 prot_pool => prot_Q00532 | extracellular | - | CDKL1 | -
draw_prot_Q00534 | 36.938 prot_pool => prot_Q00534 | extracellular | - | CDK6 | -
draw_prot_Q00535 | 33.3041 prot_pool => prot_Q00535 | extracellular | - | CDK5 | -
draw_prot_Q00536 | 55.7152 prot_pool => prot_Q00536 | extracellular | - | CDK16 | -
draw_prot_Q00537 | 59.5817 prot_pool => prot_Q00537 | extracellular | - | CDK17 | -
draw_prot_Q00722 | 134.023 prot_pool => prot_Q00722 | extracellular | - | PLCB2 | -
draw_prot_Q00796 | 38.3242 prot_pool => prot_Q00796 | extracellular | - | SORD | -
draw_prot_Q00973 | 58.882 prot_pool => prot_Q00973 | extracellular | - | B4GALNT1 | -
draw_prot_Q01415 | 50.3779 prot_pool => prot_Q01415 | extracellular | - | GALK2 | -
draw_prot_Q01432 | 88.8115 prot_pool => prot_Q01432 | extracellular | - | AMPD3 | -
draw_prot_Q01433 | 100.687 prot_pool => prot_Q01433 | extracellular | - | AMPD2 | -
draw_prot_Q01469 | 15.1642 prot_pool => prot_Q01469 | extracellular | - | FABP5 | -
draw_prot_Q01581 | 57.2931 prot_pool => prot_Q01581 | extracellular | - | HMGCS1 | -
draw_prot_Q01813 | 85.5953 prot_pool => prot_Q01813 | extracellular | - | PFKP | -
draw_prot_Q01968 | 104.204 prot_pool => prot_Q01968 | extracellular | - | OCRL | -
draw_prot_Q01970 | 138.798 prot_pool => prot_Q01970 | extracellular | - | PLCB3 | -
draw_prot_Q01973 | 104.282 prot_pool => prot_Q01973 | extracellular | - | ROR1 | -
draw_prot_Q01974 | 104.757 prot_pool => prot_Q01974 | extracellular | - | ROR2 | -
draw_prot_Q02083 | 40.0657 prot_pool => prot_Q02083 | extracellular | - | NAAA | -
draw_prot_Q02127 | 42.8669 prot_pool => prot_Q02127 | extracellular | - | DHODH | -
draw_prot_Q02156 | 83.673 prot_pool => prot_Q02156 | extracellular | - | PRKCE | -
draw_prot_Q02218 | 115.934 prot_pool => prot_Q02218 | extracellular | - | OGDH | -
draw_prot_Q02221 | 10.8153 prot_pool => prot_Q02221 | extracellular | - | COX6A2 | -
draw_prot_Q02252 | 57.8392 prot_pool => prot_Q02252 | extracellular | - | ALDH6A1 | -
draw_prot_Q02318 | 60.2343 prot_pool => prot_Q02318 | extracellular | - | CYP27A1 | -
draw_prot_Q02338 | 38.1568 prot_pool => prot_Q02338 | extracellular | - | BDH1 | -
draw_prot_Q02742 | 49.7984 prot_pool => prot_Q02742 | extracellular | - | GCNT1 | -
draw_prot_Q02750 | 43.4387 prot_pool => prot_Q02750 | extracellular | - | MAP2K1 | -
draw_prot_Q02779 | 103.694 prot_pool => prot_Q02779 | extracellular | - | MAP3K10 | -
draw_prot_Q03013 | 25.5611 prot_pool => prot_Q03013 | extracellular | - | GSTM4 | -
draw_prot_Q03154 | 45.8846 prot_pool => prot_Q03154 | extracellular | - | ACY1 | -
draw_prot_Q03164 | 431.762 prot_pool => prot_Q03164 | extracellular | - | KMT2A | -
draw_prot_Q03393 | 16.3855 prot_pool => prot_Q03393 | extracellular | - | PTS | -
draw_prot_Q03426 | 42.4506 prot_pool => prot_Q03426 | extracellular | - | MVK | -
draw_prot_Q04446 | 80.4731 prot_pool => prot_Q04446 | extracellular | - | GBE1 | -
draw_prot_Q04759 | 81.8639 prot_pool => prot_Q04759 | extracellular | - | PRKCQ | -
draw_prot_Q04760 | 20.7775 prot_pool => prot_Q04760 | extracellular | - | GLO1 | -
draw_prot_Q04771 | 57.1524 prot_pool => prot_Q04771 | extracellular | - | ACVR1 | -
draw_prot_Q04828 | 36.788 prot_pool => prot_Q04828 | extracellular | - | AKR1C1 | -
draw_prot_Q04912 | 152.271 prot_pool => prot_Q04912 | extracellular | - | MST1R | -
draw_prot_Q05193 | 97.4075 prot_pool => prot_Q05193 | extracellular | - | DNM1 | -
draw_prot_Q05209 | 88.1056 prot_pool => prot_Q05209 | extracellular | - | PTPN12 | -
draw_prot_Q05397 | 119.232 prot_pool => prot_Q05397 | extracellular | - | PTK2 | -
draw_prot_Q05469 | 116.597 prot_pool => prot_Q05469 | extracellular | - | LIPE | -
draw_prot_Q05513 | 67.6594 prot_pool => prot_Q05513 | extracellular | - | PRKCZ | -
draw_prot_Q05639 | 50.4696 prot_pool => prot_Q05639 | extracellular | - | EEF1A2 | -
draw_prot_Q05655 | 77.5041 prot_pool => prot_Q05655 | extracellular | - | PRKCD | -
draw_prot_Q05923 | 34.3995 prot_pool => prot_Q05923 | extracellular | - | DUSP2 | -
draw_prot_Q05932 | 64.6087 prot_pool => prot_Q05932 | extracellular | - | FPGS | -
draw_prot_Q05D32 | 52.9982 prot_pool => prot_Q05D32 | extracellular | - | CTDSPL2 | -
draw_prot_Q06055 | 14.6371 prot_pool => prot_Q06055 | extracellular | - | ATP5MC2 | -
draw_prot_Q06124 | 68.4355 prot_pool => prot_Q06124 | extracellular | - | PTPN11 | -
draw_prot_Q06136 | 36.1868 prot_pool => prot_Q06136 | extracellular | - | KDSR | -
draw_prot_Q06190 | 130.276 prot_pool => prot_Q06190 | extracellular | - | PPP2R3A | -
draw_prot_Q06203 | 57.3983 prot_pool => prot_Q06203 | extracellular | - | PPAT | -
draw_prot_Q06210 | 78.8056 prot_pool => prot_Q06210 | extracellular | - | GFPT1 | -
draw_prot_Q06278 | 147.917 prot_pool => prot_Q06278 | extracellular | - | AOX1 | -
draw_prot_Q06418 | 96.9047 prot_pool => prot_Q06418 | extracellular | - | TYRO3 | -
draw_prot_Q06520 | 33.7794 prot_pool => prot_Q06520 | extracellular | - | SULT2A1 | -
draw_prot_Q06830 | 22.1101 prot_pool => prot_Q06830 | extracellular | - | PRDX1 | -
draw_prot_Q07002 | 54.1796 prot_pool => prot_Q07002 | extracellular | - | CDK18 | -
draw_prot_Q07326 | 24.8893 prot_pool => prot_Q07326 | extracellular | - | PIGF | -
draw_prot_Q07343 | 83.3429 prot_pool => prot_Q07343 | extracellular | - | PDE4B | -
draw_prot_Q07864 | 261.516 prot_pool => prot_Q07864 | extracellular | - | POLE | -
draw_prot_Q07912 | 114.568 prot_pool => prot_Q07912 | extracellular | - | TNK2 | -
draw_prot_Q07973 | 58.8747 prot_pool => prot_Q07973 | extracellular | - | CYP24A1 | -
draw_prot_Q08209 | 58.6873 prot_pool => prot_Q08209 | extracellular | - | PPP3CA | -
draw_prot_Q08257 | 35.2062 prot_pool => prot_Q08257 | extracellular | - | CRYZ | -
draw_prot_Q08345 | 101.127 prot_pool => prot_Q08345 | extracellular | - | DDR1 | -
draw_prot_Q08426 | 79.4942 prot_pool => prot_Q08426 | extracellular | - | EHHADH | -
draw_prot_Q08477 | 59.8464 prot_pool => prot_Q08477 | extracellular | - | CYP4F3 | -
draw_prot_Q08499 | 91.1143 prot_pool => prot_Q08499 | extracellular | - | PDE4D | -
draw_prot_Q09013 | 69.3847 prot_pool => prot_Q09013 | extracellular | - | DMPK | -
draw_prot_Q09327 | 61.3124 prot_pool => prot_Q09327 | extracellular | - | MGAT3 | -
draw_prot_Q09328 | 84.5418 prot_pool => prot_Q09328 | extracellular | - | MGAT5 | -
draw_prot_Q0VAA5 | 34.777 prot_pool => prot_Q0VAA5 | extracellular | - | PLCXD2 | -
draw_prot_Q10469 | 51.5498 prot_pool => prot_Q10469 | extracellular | - | MGAT2 | -
draw_prot_Q10471 | 64.7322 prot_pool => prot_Q10471 | extracellular | - | GALNT2 | -
draw_prot_Q10472 | 64.2183 prot_pool => prot_Q10472 | extracellular | - | GALNT1 | -
draw_prot_Q10586 | 34.3488 prot_pool => prot_Q10586 | extracellular | - | DBP | -
draw_prot_Q10588 | 35.7238 prot_pool => prot_Q10588 | extracellular | - | BST1 | -
draw_prot_Q10713 | 58.2524 prot_pool => prot_Q10713 | extracellular | - | PMPCA | -
draw_prot_Q11201 | 39.0746 prot_pool => prot_Q11201 | extracellular | - | ST3GAL1 | -
draw_prot_Q11203 | 42.1705 prot_pool => prot_Q11203 | extracellular | - | ST3GAL3 | -
draw_prot_Q11206 | 38.0451 prot_pool => prot_Q11206 | extracellular | - | ST3GAL4 | -
draw_prot_Q12769 | 162.12 prot_pool => prot_Q12769 | extracellular | - | NUP160 | -
draw_prot_Q12851 | 91.5553 prot_pool => prot_Q12851 | extracellular | - | MAP4K2 | -
draw_prot_Q12852 | 93.2187 prot_pool => prot_Q12852 | extracellular | - | MAP3K12 | -
draw_prot_Q12866 | 110.248 prot_pool => prot_Q12866 | extracellular | - | MERTK | -
draw_prot_Q12882 | 111.4 prot_pool => prot_Q12882 | extracellular | - | DPYD | -
draw_prot_Q12891 | 53.8596 prot_pool => prot_Q12891 | extracellular | - | HYAL2 | -
draw_prot_Q12913 | 145.94 prot_pool => prot_Q12913 | extracellular | - | PTPRJ | -
draw_prot_Q12923 | 276.903 prot_pool => prot_Q12923 | extracellular | - | PTPN13 | -
draw_prot_Q12974 | 19.127 prot_pool => prot_Q12974 | extracellular | - | PTP4A2 | -
draw_prot_Q13011 | 35.8159 prot_pool => prot_Q13011 | extracellular | - | ECH1 | -
draw_prot_Q13043 | 55.6296 prot_pool => prot_Q13043 | extracellular | - | STK4 | -
draw_prot_Q13057 | 62.3284 prot_pool => prot_Q13057 | extracellular | - | COASY | -
draw_prot_Q13115 | 42.9529 prot_pool => prot_Q13115 | extracellular | - | DUSP4 | -
draw_prot_Q13126 | 31.2357 prot_pool => prot_Q13126 | extracellular | - | MTAP | -
draw_prot_Q13131 | 64.0088 prot_pool => prot_Q13131 | extracellular | - | PRKAA1 | -
draw_prot_Q13153 | 60.6463 prot_pool => prot_Q13153 | extracellular | - | PAK1 | -
draw_prot_Q13163 | 50.1113 prot_pool => prot_Q13163 | extracellular | - | MAP2K5 | -
draw_prot_Q13164 | 88.3862 prot_pool => prot_Q13164 | extracellular | - | MAPK7 | -
draw_prot_Q13177 | 58.042 prot_pool => prot_Q13177 | extracellular | - | PAK2 | -
draw_prot_Q13188 | 56.3006 prot_pool => prot_Q13188 | extracellular | - | STK3 | -
draw_prot_Q13232 | 19.0149 prot_pool => prot_Q13232 | extracellular | - | NME3 | -
draw_prot_Q13233 | 164.469 prot_pool => prot_Q13233 | extracellular | - | MAP3K1 | -
draw_prot_Q13308 | 118.391 prot_pool => prot_Q13308 | extracellular | - | PTK7 | -
draw_prot_Q13315 | 350.684 prot_pool => prot_Q13315 | extracellular | - | ATM | -
draw_prot_Q13332 | 217.039 prot_pool => prot_Q13332 | extracellular | - | PTPRS | -
draw_prot_Q13363 | 47.535 prot_pool => prot_Q13363 | extracellular | - | CTBP1 | -
draw_prot_Q13393 | 124.183 prot_pool => prot_Q13393 | extracellular | - | PLD1 | -
draw_prot_Q13418 | 51.4189 prot_pool => prot_Q13418 | extracellular | - | ILK | -
draw_prot_Q13423 | 113.895 prot_pool => prot_Q13423 | extracellular | - | NNT | -
draw_prot_Q13454 | 39.6759 prot_pool => prot_Q13454 | extracellular | - | TUSC3 | -
draw_prot_Q13464 | 158.173 prot_pool => prot_Q13464 | extracellular | - | ROCK1 | -
draw_prot_Q13470 | 72.4676 prot_pool => prot_Q13470 | extracellular | - | TNK1 | -
draw_prot_Q13488 | 92.9674 prot_pool => prot_Q13488 | extracellular | - | TCIRG1 | -
draw_prot_Q13496 | 69.9311 prot_pool => prot_Q13496 | extracellular | - | MTM1 | -
draw_prot_Q13510 | 44.6591 prot_pool => prot_Q13510 | extracellular | - | ASAH1 | -
draw_prot_Q13523 | 116.986 prot_pool => prot_Q13523 | extracellular | - | PRP4K | -
draw_prot_Q13535 | 301.364 prot_pool => prot_Q13535 | extracellular | - | ATR | -
draw_prot_Q13546 | 75.9301 prot_pool => prot_Q13546 | extracellular | - | RIPK1 | -
draw_prot_Q13555 | 62.6086 prot_pool => prot_Q13555 | extracellular | - | CAMK2G | -
draw_prot_Q13557 | 56.3688 prot_pool => prot_Q13557 | extracellular | - | CAMK2D | -
draw_prot_Q13564 | 60.2457 prot_pool => prot_Q13564 | extracellular | - | NAE1 | -
draw_prot_Q13572 | 45.6207 prot_pool => prot_Q13572 | extracellular | - | ITPK1 | -
draw_prot_Q13574 | 124.128 prot_pool => prot_Q13574 | extracellular | - | DGKZ | -
draw_prot_Q13613 | 74.6771 prot_pool => prot_Q13613 | extracellular | - | MTMR1 | -
draw_prot_Q13614 | 73.3805 prot_pool => prot_Q13614 | extracellular | - | MTMR2 | -
draw_prot_Q13615 | 133.618 prot_pool => prot_Q13615 | extracellular | - | MTMR3 | -
draw_prot_Q13627 | 85.5831 prot_pool => prot_Q13627 | extracellular | - | DYRK1A | -
draw_prot_Q13630 | 35.8922 prot_pool => prot_Q13630 | extracellular | - | GFUS | -
draw_prot_Q13705 | 57.7234 prot_pool => prot_Q13705 | extracellular | - | ACVR2B | -
draw_prot_Q13724 | 91.917 prot_pool => prot_Q13724 | extracellular | - | MOGS | -
draw_prot_Q13825 | 35.6084 prot_pool => prot_Q13825 | extracellular | - | AUH | -
draw_prot_Q13873 | 115.2 prot_pool => prot_Q13873 | extracellular | - | BMPR2 | -
draw_prot_Q13907 | 26.3188 prot_pool => prot_Q13907 | extracellular | - | IDI1 | -
draw_prot_Q13946 | 55.5046 prot_pool => prot_Q13946 | extracellular | - | PDE7A | -
draw_prot_Q14004 | 164.922 prot_pool => prot_Q14004 | extracellular | - | CDK13 | -
draw_prot_Q14012 | 41.3367 prot_pool => prot_Q14012 | extracellular | - | CAMK1 | -
draw_prot_Q14032 | 46.2987 prot_pool => prot_Q14032 | extracellular | - | BAAT | -
draw_prot_Q14123 | 80.7596 prot_pool => prot_Q14123 | extracellular | - | PDE1C | -
draw_prot_Q14164 | 80.4616 prot_pool => prot_Q14164 | extracellular | - | IKBKE | -
draw_prot_Q14181 | 65.9472 prot_pool => prot_Q14181 | extracellular | - | POLA2 | -
draw_prot_Q14296 | 61.1043 prot_pool => prot_Q14296 | extracellular | - | FASTK | -
draw_prot_Q14353 | 26.3179 prot_pool => prot_Q14353 | extracellular | - | GAMT | -
draw_prot_Q14376 | 38.2813 prot_pool => prot_Q14376 | extracellular | - | GALE | -
draw_prot_Q14435 | 72.6095 prot_pool => prot_Q14435 | extracellular | - | GALNT3 | -
draw_prot_Q14442 | 21.0805 prot_pool => prot_Q14442 | extracellular | - | PIGH | -
draw_prot_Q14534 | 63.9225 prot_pool => prot_Q14534 | extracellular | - | SQLE | -
draw_prot_Q14642 | 47.819 prot_pool => prot_Q14642 | extracellular | - | INPP5A | -
draw_prot_Q14680 | 74.6413 prot_pool => prot_Q14680 | extracellular | - | MELK | -
draw_prot_Q14693 | 98.6634 prot_pool => prot_Q14693 | extracellular | - | LPIN1 | -
draw_prot_Q14697 | 106.873 prot_pool => prot_Q14697 | extracellular | - | GANAB | -
draw_prot_Q14739 | 70.7025 prot_pool => prot_Q14739 | extracellular | - | LBR | -
draw_prot_Q14914 | 35.8694 prot_pool => prot_Q14914 | extracellular | - | PTGR1 | -
draw_prot_Q15005 | 25.0026 prot_pool => prot_Q15005 | extracellular | - | SPCS2 | -
draw_prot_Q15034 | 117.187 prot_pool => prot_Q15034 | extracellular | - | HERC3 | -
draw_prot_Q15046 | 68.0473 prot_pool => prot_Q15046 | extracellular | - | KARS1 | -
draw_prot_Q15047 | 143.156 prot_pool => prot_Q15047 | extracellular | - | SETDB1 | -
draw_prot_Q15054 | 51.3997 prot_pool => prot_Q15054 | extracellular | - | POLD3 | -
draw_prot_Q15067 | 74.4228 prot_pool => prot_Q15067 | extracellular | - | ACOX1 | -
draw_prot_Q15102 | 25.7341 prot_pool => prot_Q15102 | extracellular | - | PAFAH1B3 | -
draw_prot_Q15118 | 49.2439 prot_pool => prot_Q15118 | extracellular | - | PDK1 | -
draw_prot_Q15119 | 46.1535 prot_pool => prot_Q15119 | extracellular | - | PDK2 | -
draw_prot_Q15120 | 46.9384 prot_pool => prot_Q15120 | extracellular | - | PDK3 | -
draw_prot_Q15125 | 26.3525 prot_pool => prot_Q15125 | extracellular | - | EBP | -
draw_prot_Q15126 | 21.9947 prot_pool => prot_Q15126 | extracellular | - | PMVK | -
draw_prot_Q15131 | 41.0377 prot_pool => prot_Q15131 | extracellular | - | CDK10 | -
draw_prot_Q15139 | 101.703 prot_pool => prot_Q15139 | extracellular | - | PRKD1 | -
draw_prot_Q15147 | 134.462 prot_pool => prot_Q15147 | extracellular | - | PLCB4 | -
draw_prot_Q15165 | 39.3965 prot_pool => prot_Q15165 | extracellular | - | PON2 | -
draw_prot_Q15181 | 32.6597 prot_pool => prot_Q15181 | extracellular | - | PPA1 | -
draw_prot_Q15185 | 18.6972 prot_pool => prot_Q15185 | extracellular | - | PTGES3 | -
draw_prot_Q15208 | 54.1896 prot_pool => prot_Q15208 | extracellular | - | STK38 | -
draw_prot_Q15256 | 73.8337 prot_pool => prot_Q15256 | extracellular | - | PTPRR | -
draw_prot_Q15262 | 162.101 prot_pool => prot_Q15262 | extracellular | - | PTPRK | -
draw_prot_Q15274 | 30.8454 prot_pool => prot_Q15274 | extracellular | - | QPRT | -
draw_prot_Q15392 | 60.1006 prot_pool => prot_Q15392 | extracellular | - | DHCR24 | -
draw_prot_Q15418 | 82.7222 prot_pool => prot_Q15418 | extracellular | - | RPS6KA1 | -
draw_prot_Q15493 | 33.2524 prot_pool => prot_Q15493 | extracellular | - | RGN | -
draw_prot_Q15569 | 67.6842 prot_pool => prot_Q15569 | extracellular | - | TESK1 | -
draw_prot_Q15678 | 135.26 prot_pool => prot_Q15678 | extracellular | - | PTPN14 | -
draw_prot_Q15738 | 41.8998 prot_pool => prot_Q15738 | extracellular | - | NSDHL | -
draw_prot_Q15746 | 210.713 prot_pool => prot_Q15746 | extracellular | - | MYLK | -
draw_prot_Q15759 | 41.357 prot_pool => prot_Q15759 | extracellular | - | MAPK11 | -
draw_prot_Q15772 | 354.287 prot_pool => prot_Q15772 | extracellular | - | SPEG | -
draw_prot_Q15800 | 35.2152 prot_pool => prot_Q15800 | extracellular | - | MSMO1 | -
draw_prot_Q15831 | 48.6354 prot_pool => prot_Q15831 | extracellular | - | STK11 | -
draw_prot_Q15910 | 85.3624 prot_pool => prot_Q15910 | extracellular | - | EZH2 | -
draw_prot_Q16134 | 68.4947 prot_pool => prot_Q16134 | extracellular | - | ETFDH | -
draw_prot_Q16222 | 58.7683 prot_pool => prot_Q16222 | extracellular | - | UAP1 | -
draw_prot_Q16394 | 86.254 prot_pool => prot_Q16394 | extracellular | - | EXT1 | -
draw_prot_Q16512 | 103.931 prot_pool => prot_Q16512 | extracellular | - | PKN1 | -
draw_prot_Q16513 | 112.034 prot_pool => prot_Q16513 | extracellular | - | PKN2 | -
draw_prot_Q16539 | 41.293 prot_pool => prot_Q16539 | extracellular | - | MAPK14 | -
draw_prot_Q16566 | 51.925 prot_pool => prot_Q16566 | extracellular | - | CAMK4 | -
draw_prot_Q16584 | 92.6877 prot_pool => prot_Q16584 | extracellular | - | MAP3K11 | -
draw_prot_Q16595 | 23.1349 prot_pool => prot_Q16595 | extracellular | - | FXN | -
draw_prot_Q16635 | 33.4587 prot_pool => prot_Q16635 | extracellular | - | TAFAZZIN | -
draw_prot_Q16644 | 42.9866 prot_pool => prot_Q16644 | extracellular | - | MAPKAPK3 | -
draw_prot_Q16647 | 57.1037 prot_pool => prot_Q16647 | extracellular | - | PTGIS | -
draw_prot_Q16659 | 82.68 prot_pool => prot_Q16659 | extracellular | - | MAPK6 | -
draw_prot_Q16667 | 23.8049 prot_pool => prot_Q16667 | extracellular | - | CDKN3 | -
draw_prot_Q16678 | 60.8455 prot_pool => prot_Q16678 | extracellular | - | CYP1B1 | -
draw_prot_Q16690 | 42.047 prot_pool => prot_Q16690 | extracellular | - | DUSP5 | -
draw_prot_Q16698 | 36.0673 prot_pool => prot_Q16698 | extracellular | - | DECR1 | -
draw_prot_Q16706 | 131.139 prot_pool => prot_Q16706 | extracellular | - | MAN2A1 | -
draw_prot_Q16718 | 13.4585 prot_pool => prot_Q16718 | extracellular | - | NDUFA5 | -
draw_prot_Q16719 | 52.351 prot_pool => prot_Q16719 | extracellular | - | KYNU | -
draw_prot_Q16739 | 44.8533 prot_pool => prot_Q16739 | extracellular | - | UGCG | -
draw_prot_Q16760 | 134.525 prot_pool => prot_Q16760 | extracellular | - | DGKD | -
draw_prot_Q16762 | 33.4286 prot_pool => prot_Q16762 | extracellular | - | TST | -
draw_prot_Q16773 | 47.8746 prot_pool => prot_Q16773 | extracellular | - | KYAT1 | -
draw_prot_Q16774 | 21.7254 prot_pool => prot_Q16774 | extracellular | - | GUK1 | -
draw_prot_Q16775 | 33.8055 prot_pool => prot_Q16775 | extracellular | - | HAGH | -
draw_prot_Q16790 | 49.6976 prot_pool => prot_Q16790 | extracellular | - | CA9 | -
draw_prot_Q16795 | 42.5092 prot_pool => prot_Q16795 | extracellular | - | NDUFA9 | -
draw_prot_Q16798 | 67.0678 prot_pool => prot_Q16798 | extracellular | - | ME3 | -
draw_prot_Q16822 | 70.7295 prot_pool => prot_Q16822 | extracellular | - | PCK2 | -
draw_prot_Q16825 | 133.28 prot_pool => prot_Q16825 | extracellular | - | PTPN21 | -
draw_prot_Q16828 | 42.3194 prot_pool => prot_Q16828 | extracellular | - | DUSP6 | -
draw_prot_Q16829 | 44.9562 prot_pool => prot_Q16829 | extracellular | - | DUSP7 | -
draw_prot_Q16831 | 33.934 prot_pool => prot_Q16831 | extracellular | - | UPP1 | -
draw_prot_Q16836 | 34.2931 prot_pool => prot_Q16836 | extracellular | - | HADH | -
draw_prot_Q16842 | 40.1724 prot_pool => prot_Q16842 | extracellular | - | ST3GAL2 | -
draw_prot_Q16849 | 105.847 prot_pool => prot_Q16849 | extracellular | - | PTPRN | -
draw_prot_Q16850 | 56.8052 prot_pool => prot_Q16850 | extracellular | - | CYP51A1 | -
draw_prot_Q16851 | 56.9396 prot_pool => prot_Q16851 | extracellular | - | UGP2 | -
draw_prot_Q16854 | 32.0555 prot_pool => prot_Q16854 | extracellular | - | DGUOK | -
draw_prot_Q16864 | 13.3701 prot_pool => prot_Q16864 | extracellular | - | ATP6V1F | -
draw_prot_Q16875 | 59.6086 prot_pool => prot_Q16875 | extracellular | - | PFKFB3 | -
draw_prot_Q16877 | 54.0393 prot_pool => prot_Q16877 | extracellular | - | PFKFB4 | -
draw_prot_Q16878 | 22.9716 prot_pool => prot_Q16878 | extracellular | - | CDO1 | -
draw_prot_Q16880 | 61.4371 prot_pool => prot_Q16880 | extracellular | - | UGT8 | -
draw_prot_Q16881 | 70.9052 prot_pool => prot_Q16881 | extracellular | - | TXNRD1 | -
draw_prot_Q2M2I8 | 103.884 prot_pool => prot_Q2M2I8 | extracellular | - | AAK1 | -
draw_prot_Q2TAA5 | 55.6504 prot_pool => prot_Q2TAA5 | extracellular | - | ALG11 | -
draw_prot_Q2TB90 | 102.544 prot_pool => prot_Q2TB90 | extracellular | - | HKDC1 | -
draw_prot_Q32M88 | 80.6543 prot_pool => prot_Q32M88 | extracellular | - | PGGHG | -
draw_prot_Q32NB8 | 62.7298 prot_pool => prot_Q32NB8 | extracellular | - | PGS1 | -
draw_prot_Q38SD2 | 225.391 prot_pool => prot_Q38SD2 | extracellular | - | LRRK1 | -
draw_prot_Q3KQV9 | 57.0298 prot_pool => prot_Q3KQV9 | extracellular | - | UAP1L1 | -
draw_prot_Q3LIE5 | 39.5289 prot_pool => prot_Q3LIE5 | extracellular | - | ADPRM | -
draw_prot_Q3LXA3 | 58.9469 prot_pool => prot_Q3LXA3 | extracellular | - | TKFC | -
draw_prot_Q3SY69 | 101.745 prot_pool => prot_Q3SY69 | extracellular | - | ALDH1L2 | -
draw_prot_Q3V5L5 | 89.5346 prot_pool => prot_Q3V5L5 | extracellular | - | MGAT5B | -
draw_prot_Q495W5 | 55.8158 prot_pool => prot_Q495W5 | extracellular | - | POFUT4 | -
draw_prot_Q4FZB7 | 99.186 prot_pool => prot_Q4FZB7 | extracellular | - | KMT5B | -
draw_prot_Q4G0N4 | 49.4325 prot_pool => prot_Q4G0N4 | extracellular | - | NADK2 | -
draw_prot_Q4G0W2 | 18.324 prot_pool => prot_Q4G0W2 | extracellular | - | DUSP28 | -
draw_prot_Q4G176 | 64.1295 prot_pool => prot_Q4G176 | extracellular | - | ACSF3 | -
draw_prot_Q4L235 | 122.596 prot_pool => prot_Q4L235 | extracellular | - | AASDH | -
draw_prot_Q53EU6 | 48.7047 prot_pool => prot_Q53EU6 | extracellular | - | GPAT3 | -
draw_prot_Q53GQ0 | 34.3238 prot_pool => prot_Q53GQ0 | extracellular | - | HSD17B12 | -
draw_prot_Q53GS7 | 79.8355 prot_pool => prot_Q53GS7 | extracellular | - | GLE1 | -
draw_prot_Q53H12 | 47.1366 prot_pool => prot_Q53H12 | extracellular | - | AGK | -
draw_prot_Q53H47 | 78.0331 prot_pool => prot_Q53H47 | extracellular | - | SETMAR | -
draw_prot_Q53H96 | 28.6631 prot_pool => prot_Q53H96 | extracellular | - | PYCR3 | -
draw_prot_Q53TN4 | 31.641 prot_pool => prot_Q53TN4 | extracellular | - | CYBRD1 | -
draw_prot_Q56NI9 | 68.3062 prot_pool => prot_Q56NI9 | extracellular | - | ESCO2 | -
draw_prot_Q5BKT4 | 55.6054 prot_pool => prot_Q5BKT4 | extracellular | - | ALG10 | -
draw_prot_Q5EBM0 | 49.4477 prot_pool => prot_Q5EBM0 | extracellular | - | CMPK2 | -
draw_prot_Q5FWF5 | 94.9817 prot_pool => prot_Q5FWF5 | extracellular | - | ESCO1 | -
draw_prot_Q5H8A4 | 108.172 prot_pool => prot_Q5H8A4 | extracellular | - | PIGG | -
draw_prot_Q5HYK3 | 37.1401 prot_pool => prot_Q5HYK3 | extracellular | - | COQ5 | -
draw_prot_Q5I7T1 | 55.4472 prot_pool => prot_Q5I7T1 | extracellular | - | ALG10B | -
draw_prot_Q5JRA6 | 213.7 prot_pool => prot_Q5JRA6 | extracellular | - | MIA3 | -
draw_prot_Q5K4L6 | 78.6437 prot_pool => prot_Q5K4L6 | extracellular | - | SLC27A3 | -
draw_prot_Q5SRE5 | 196.042 prot_pool => prot_Q5SRE5 | extracellular | - | NUP188 | -
draw_prot_Q5SSQ6 | 16.6499 prot_pool => prot_Q5SSQ6 | extracellular | - | SAPCD1 | -
draw_prot_Q5SY16 | 79.3222 prot_pool => prot_Q5SY16 | extracellular | - | NOL9 | -
draw_prot_Q5T2R2 | 46.2608 prot_pool => prot_Q5T2R2 | extracellular | - | PDSS1 | -
draw_prot_Q5T9C9 | 44.5718 prot_pool => prot_Q5T9C9 | extracellular | - | PIP5KL1 | -
draw_prot_Q5TAX3 | 185.164 prot_pool => prot_Q5TAX3 | extracellular | - | TUT4 | -
draw_prot_Q5TCS8 | 221.41 prot_pool => prot_Q5TCS8 | extracellular | - | AK9 | -
draw_prot_Q5TCX8 | 113.926 prot_pool => prot_Q5TCX8 | extracellular | - | MAP3K21 | -
draw_prot_Q5VT25 | 197.305 prot_pool => prot_Q5VT25 | extracellular | - | CDC42BPA | -
draw_prot_Q5VTY9 | 57.3125 prot_pool => prot_Q5VTY9 | extracellular | - | HHAT | -
draw_prot_Q5VWC8 | 27.5196 prot_pool => prot_Q5VWC8 | extracellular | - | HACD4 | -
draw_prot_Q5VYS8 | 171.227 prot_pool => prot_Q5VYS8 | extracellular | - | TUT7 | -